# Metabolic pathways - Solibacillus silvestris StLB046 (part 7 of 7)
KEGG pathway siv01100
Organism: Solibacillus silvestris StLB046 (Prokaryotes > Bacteria > Bacilli > Solibacillus)
Projected from a reference pathway through KEGG orthologs, so not all of it need apply to this organism.

## Further reactions
3'-Phosphoadenylyl sulfate <=> Adenylyl sulfate. 3'-Phosphoadenylyl sulfate + H2O <=> Adenylyl sulfate + Orthophosphate (R00508, EC 3.1.3.7). Catalysed by bifunctional oligoribonuclease and PAP phosphatase NrnA: SSIL_1176.
sn-Glycerol 3-phosphate <=> Glycerone phosphate. sn-Glycerol 3-phosphate + NAD+ <=> Glycerone phosphate + NADH + H+ (R00842, EC 1.1.1.94). Catalysed by glycerol-3-phosphate dehydrogenase (NAD(P)+): SSIL_2728.
sn-Glycerol 3-phosphate <=> Glycerone phosphate. sn-Glycerol 3-phosphate + NADP+ <=> Glycerone phosphate + NADPH + H+ (R00844, EC 1.1.1.94). Catalysed by glycerol-3-phosphate dehydrogenase (NAD(P)+): SSIL_2728.
sn-Glycerol 3-phosphate <=> Glycerol. ATP + Glycerol <=> ADP + sn-Glycerol 3-phosphate (R00847, EC 2.7.1.30). Catalysed by glycerol kinase: glpK (SSIL_1695), glpK (SSIL_1868).
sn-Glycerol 3-phosphate <=> Glycerone phosphate. sn-Glycerol 3-phosphate + FAD <=> Glycerone phosphate + FADH2 (R00848, EC 1.1.5.3). Catalysed by glycerol-3-phosphate dehydrogenase: SSIL_1693, SSIL_1865.
sn-Glycerol 3-phosphate <=> 1-Acyl-sn-glycerol 3-phosphate. Acyl phosphate + sn-Glycerol 3-phosphate <=> 1-Acyl-sn-glycerol 3-phosphate + Orthophosphate (R12241, EC 2.3.1.275). Catalysed by acyl phosphate:glycerol-3-phosphate acyltransferase: SSIL_2176, SSIL_3512.
1,2-Diacyl-sn-glycerol <=> Phosphatidate. ATP + 1,2-Diacyl-sn-glycerol <=> ADP + Phosphatidate (R02240, EC 2.7.1.107). Catalysed by diacylglycerol kinase (ATP): SSIL_0530.
Diglucosyldiacylglycerol <=> Glycerophosphoglycoglycerolipid. Phosphatidylglycerol + Diglucosyldiacylglycerol <=> 1,2-Diacyl-sn-glycerol + Glycerophosphoglycoglycerolipid (R05081, EC 2.7.8.20). Catalysed by lipoteichoic acid synthase: yqgS (SSIL_1624), SSIL_2634.
alpha-Kojibiosyldiacylglycerol <=> Glycerophosphoglycoglycerolipid. Phosphatidylglycerol + alpha-Kojibiosyldiacylglycerol <=> 1,2-Diacyl-sn-glycerol + Glycerophosphoglycoglycerolipid (R10849, EC 2.7.8.20). Catalysed by lipoteichoic acid synthase: yqgS, SSIL_2634.
N-Acetyl-D-glucosamine 6-phosphate <=> D-Glucosamine 6-phosphate. N-Acetyl-D-glucosamine 6-phosphate + H2O <=> D-Glucosamine 6-phosphate + Acetate (R02059, EC 3.5.1.25). Catalysed by N-acetylglucosamine-6-phosphate deacetylase: SSIL_0499.
N-Acetyl-D-glucosamine 6-phosphate <=> N-Acetylmuramic acid 6-phosphate. (R)-Lactate + N-Acetyl-D-glucosamine 6-phosphate <=> N-Acetylmuramic acid 6-phosphate + H2O (R08555, EC 4.2.1.126). Catalysed by N-acetylmuramic acid 6-phosphate etherase: SSIL_0603.
5-Dehydro-4-deoxy-D-glucuronate <=> (4S)-4,6-Dihydroxy-2,5-dioxohexanoate (R04383, EC 5.3.1.17). Catalysed by 4-deoxy-L-threo-5-hexosulose-uronate ketol-isomerase: kduI (SSIL_2364).
CDP-diacylglycerol <=> Phosphatidylglycerophosphate. CDP-diacylglycerol + sn-Glycerol 3-phosphate <=> CMP + Phosphatidylglycerophosphate (R01801, EC 2.7.8.5). Catalysed by CDP-diacylglycerol---glycerol-3-phosphate 3-phosphatidyltransferase: SSIL_2923.
Phosphatidylglycerophosphate <=> Phosphatidylglycerol. Phosphatidylglycerophosphate + H2O <=> Phosphatidylglycerol + Orthophosphate (R02029, EC 3.1.3.27). Catalysed by phosphatidylglycerophosphatase: SSIL_1520.
Cardiolipin <=> Phosphatidylglycerol. 2 Phosphatidylglycerol <=> Cardiolipin + Glycerol (R07390, EC 2.7.8.-). Catalysed by cardiolipin synthase A/B: SSIL_0403, SSIL_2078.
D-Glucose 6-phosphate <=> D-Glucose. ATP + D-Glucose <=> ADP + D-Glucose 6-phosphate (R00299, EC 2.7.1.2). Catalysed by glucokinase: SSIL_0517.
D-Ornithine <=> 5-Amino-2-oxopentanoic acid. D-Ornithine + 2-Oxo acid <=> 5-Amino-2-oxopentanoic acid + D-Amino acid (R02459, EC 2.6.1.21). Catalysed by D-alanine transaminase: SSIL_1125.
Glutathione <=> Cys-Gly. Glutathione + H2O <=> Cys-Gly + L-Glutamate (R00494, EC 3.4.19.13). Catalysed by gamma-glutamyltranspeptidase / glutathione hydrolase: SSIL_3772.
Cys-Gly <=> Glycine + L-Cysteine. Cys-Gly + H2O <=> L-Cysteine + Glycine (R00899, EC 3.4.11.1). Catalysed by leucyl aminopeptidase: SSIL_1074.
Glutathione <=> (5-L-Glutamyl)-L-amino acid. Glutathione + L-Amino acid <=> Cys-Gly + (5-L-Glutamyl)-L-amino acid (R01262, EC 2.3.2.2). Catalysed by gamma-glutamyltranspeptidase / glutathione hydrolase: SSIL_3772.
R-S-Glutathione <=> R-S-Cysteinylglycine. R-S-Glutathione + H2O <=> R-S-Cysteinylglycine + L-Glutamate (R03916, EC 2.3.2.2). Catalysed by gamma-glutamyltranspeptidase / glutathione hydrolase: SSIL_3772.
R-S-Cysteinylglycine <=> S-Substituted L-cysteine. R-S-Cysteinylglycine + H2O <=> S-Substituted L-cysteine + Glycine (R04951, EC 3.4.11.1). Catalysed by leucyl aminopeptidase: SSIL_1074.
Glutathione disulfide <=> Glutathione. Hydrogen peroxide + 2 Glutathione <=> Glutathione disulfide + 2 H2O (R00274, EC 1.11.1.9). Catalysed by glutathione peroxidase: SSIL_1616, SSIL_2190.
Nitroalkane <=> Nitrite. Ethylnitronate + Oxygen + Reduced FMN <=> Acetaldehyde + Nitrite + FMN + H2O (R00025, EC 1.13.12.16). Catalysed by nitronate monooxygenase: SSIL_1333, SSIL_1678.
Peptide <=> L-Proline. Peptide + H2O <=> L-Proline + Peptide (R00135, EC 3.4.11.5). Catalysed by proline iminopeptidase: SSIL_1799.
4-Hydroxy-2-oxoglutarate <=> Glyoxylate. 4-Hydroxy-2-oxoglutarate <=> Pyruvate + Glyoxylate (R00470, EC 4.1.3.42). Catalysed by 2-dehydro-3-deoxyphosphogluconate aldolase / (4S)-4-hydroxy-2-oxoglutarate aldolase: SSIL_0576, kdgA.
L-Asparagine <=> L-Aspartate. L-Asparagine + H2O <=> L-Aspartate + Ammonia (R00485, EC 3.5.1.1). Catalysed by L-asparaginase: SSIL_2737.
Formamide <=> Ammonia. Formamide + H2O <=> Formate + Ammonia (R00524, EC 3.5.1.49). Catalysed by formamidase: SSIL_3764.
L-Asparagine <=> L-Aspartate. ATP + L-Aspartate + L-Glutamine + H2O <=> AMP + Diphosphate + L-Asparagine + L-Glutamate (R00578, EC 6.3.5.4). Catalysed by asparagine synthase (glutamine-hydrolysing): SSIL_0095.
ITP <=> IDP. ITP + H2O <=> IDP + Orthophosphate (R00719, EC 3.6.1.73). Catalysed by inosine/xanthosine triphosphatase: SSIL_1132.
ITP <=> IMP. ITP + H2O <=> IMP + Diphosphate (R00720, EC 3.6.1.66). Catalysed by XTP/dITP diphosphohydrolase: SSIL_1268.
ITP <=> IDP. ATP + IDP <=> ADP + ITP (R00722, EC 2.7.4.6). Catalysed by nucleoside-diphosphate kinase: SSIL_2719.
Ethanol <=> Acetaldehyde. Ethanol + NAD+ <=> Acetaldehyde + NADH + H+ (R00754, EC 1.1.1.1). Catalysed by S-(hydroxymethyl)glutathione dehydrogenase / alcohol dehydrogenase: SSIL_0160, SSIL_2269, SSIL_2808; alcohol dehydrogenase, propanol-preferring: SSIL_0546.
D-Sorbitol <=> D-Fructose. D-Sorbitol + NAD+ <=> D-Fructose + NADH + H+ (R00875, EC 1.1.1.14). Catalysed by L-iditol 2-dehydrogenase: SSIL_0084.
D-Ribose <=> D-Ribose 5-phosphate. ATP + D-Ribose <=> ADP + D-Ribose 5-phosphate (R01051, EC 2.7.1.15). Catalysed by ribokinase: SSIL_0126.
ADP-ribose <=> D-Ribose 5-phosphate. ADP-ribose + H2O <=> AMP + D-Ribose 5-phosphate (R01054, EC 3.6.1.13, 3.6.1.-). Catalysed by ADP-ribose diphosphatase: SSIL_1861, SSIL_2794.
Butanal <=> Butanoyl-CoA. Butanal + CoA + NAD+ <=> Butanoyl-CoA + NADH + H+ (R01172, EC 1.2.1.10, 1.2.1.87). Catalysed by acetaldehyde dehydrogenase: SSIL_3691; acetaldehyde/propanal dehydrogenase: SSIL_0067.
O-Acetyl-L-homoserine <=> L-Homocysteine. O-Acetyl-L-homoserine + Hydrogen sulfide <=> L-Homocysteine + Acetate (R01287, EC 2.5.1.49). Catalysed by O-acetylhomoserine (thiol)-lyase: SSIL_2027, SSIL_3591.
2-Oxosuccinamate <=> Oxaloacetate. 2-Oxosuccinamate + H2O <=> Oxaloacetate + Ammonia (R00348, EC 3.5.1.3). Catalysed by omega-amidase: SSIL_3466.
Acyl-[acyl-carrier protein] <=> trans-2,3-Dehydroacyl-[acyl-carrier protein]. Acyl-[acyl-carrier protein] + NADP+ <=> trans-2,3-Dehydroacyl-[acyl-carrier protein] + NADPH + H+ (R01404, EC 1.3.1.10). Catalysed by enoyl-[acyl-carrier protein] reductase I: SSIL_2744.
D-Xylose <=> D-Xylulose (R01432, EC 5.3.1.5). Catalysed by xylose isomerase: SSIL_3751.
Cob(I)alamin <=> Cobamide coenzyme. ATP + Cob(I)alamin <=> Triphosphate + Cobamide coenzyme (R01492, EC 2.5.1.17). Catalysed by cob(I)alamin adenosyltransferase: SSIL_2481.
Deoxycytidine <=> dCMP. dCMP + H2O <=> Deoxycytidine + Orthophosphate (R01664, EC 3.1.3.5). Catalysed by 5'-nucleotidase: SSIL_1054.
Deoxycytidine <=> dCMP. ATP + Deoxycytidine <=> ADP + dCMP (R01666, EC 2.7.1.74). Catalysed by deoxyadenosine/deoxycytidine kinase: SSIL_0077.
(R)-S-Lactoylglutathione <=> (R)-Lactate. (R)-S-Lactoylglutathione + H2O <=> Glutathione + (R)-Lactate (R01736, EC 3.1.2.6). Catalysed by hydroxyacylglutathione hydrolase: SSIL_1626, SSIL_2870.
O-Acetyl-L-homoserine <=> L-Homoserine. Acetyl-CoA + L-Homoserine <=> CoA + O-Acetyl-L-homoserine (R01776, EC 2.3.1.31). Catalysed by homoserine O-succinyltransferase/O-acetyltransferase: SSIL_2180.
O-Acetyl-L-homoserine <=> L-Homocysteine. O-Acetyl-L-homoserine + Thiosulfate + Thioredoxin + H+ <=> L-Homocysteine + Sulfite + Thioredoxin disulfide + Acetate (R02026). Catalysed by cystathionine gamma-synthase: SSIL_2038; O-acetylhomoserine (thiol)-lyase: SSIL_2027, SSIL_3591.
Imidazole-4-acetaldehyde <=> Imidazole-4-acetate. Imidazole-4-acetaldehyde + NAD+ + H2O <=> Imidazole-4-acetate + NADH + H+ (R04065, EC 1.2.1.3). Catalysed by aldehyde dehydrogenase (NAD+): SSIL_1761, SSIL_1880, SSIL_2519, SSIL_3201.
(S)-Lactaldehyde <=> Methylglyoxal. (S)-Lactaldehyde + NADP+ <=> Methylglyoxal + NADPH + H+ (R02260, EC 1.1.1.283). Catalysed by methylglyoxal/glyoxal reductase: SSIL_0674, SSIL_1990.
Nicotinamide-beta-riboside <=> Nicotinamide. Nicotinamide-beta-riboside + Orthophosphate <=> Nicotinamide + alpha-D-Ribose 1-phosphate (R02294, EC 2.4.2.1). Catalysed by purine-nucleoside phosphorylase: deoD.
Nicotinamide-beta-riboside <=> Nicotinamide D-ribonucleotide. Nicotinamide D-ribonucleotide + H2O <=> Nicotinamide-beta-riboside + Orthophosphate (R02323, EC 3.1.3.5). Catalysed by 5'-nucleotidase: SSIL_1054.
Nicotinamide D-ribonucleotide <=> NAD+. ATP + Nicotinamide D-ribonucleotide <=> Diphosphate + NAD+ (R00137, EC 2.7.7.18). Catalysed by nicotinate-nucleotide adenylyltransferase: SSIL_1524.
Deoxycytidine <=> Deoxyuridine. Deoxycytidine + H2O <=> Deoxyuridine + Ammonia (R02485, EC 3.5.4.5). Catalysed by cytidine deaminase: SSIL_2250, cdd.
Deoxyuridine <=> dUMP. ATP + Deoxyuridine <=> ADP + dUMP (R02099, EC 2.7.1.21). Catalysed by thymidine kinase: SSIL_3391.
Deoxyuridine <=> dUMP. dUMP + H2O <=> Deoxyuridine + Orthophosphate (R02102, EC 3.1.3.5). Catalysed by 5'-nucleotidase: SSIL_1054.
Deoxyuridine <=> Uracil. Deoxyuridine + Orthophosphate <=> Uracil + 2-Deoxy-D-ribose 1-phosphate (R02484, EC 2.4.2.2, 2.4.2.1). Catalysed by pyrimidine-nucleoside phosphorylase: pdp; purine-nucleoside phosphorylase: deoD.
(R)-S-Lactoylglutathione <=> Methylglyoxal. (R)-S-Lactoylglutathione <=> Glutathione + Methylglyoxal (R02530, EC 4.4.1.5). Catalysed by lactoylglutathione lyase: SSIL_1244.
2-Deoxy-D-ribose 1-phosphate <=> 2-Deoxy-D-ribose 5-phosphate (R02749, EC 5.4.2.7). Catalysed by phosphopentomutase: SSIL_2788.
2-Deoxy-D-ribose 5-phosphate <=> D-Glyceraldehyde 3-phosphate. 2-Deoxy-D-ribose 5-phosphate <=> D-Glyceraldehyde 3-phosphate + Acetaldehyde (R01066, EC 4.1.2.4). Catalysed by deoxyribose-phosphate aldolase: SSIL_2890.
2-Deoxy-D-ribose 5-phosphate <=> Deoxyribose. 2-Deoxy-D-ribose 5-phosphate + ADP <=> Deoxyribose + ATP (R02750, EC 2.7.1.15). Catalysed by ribokinase: SSIL_0126.
3-Oxoacyl-[acyl-carrier protein] <=> (3R)-3-Hydroxyacyl-[acyl-carrier protein]. (3R)-3-Hydroxyacyl-[acyl-carrier protein] + NADP+ <=> 3-Oxoacyl-[acyl-carrier protein] + NADPH + H+ (R02767, EC 1.1.1.100). Catalysed by 3-oxoacyl-[acyl-carrier protein] reductase: fabG, SSIL_1840, SSIL_2161, SSIL_2927, SSIL_3684.
(3R)-3-Hydroxyacyl-[acyl-carrier protein] <=> trans-2,3-Dehydroacyl-[acyl-carrier protein]. (3R)-3-Hydroxyacyl-[acyl-carrier protein] <=> trans-2,3-Dehydroacyl-[acyl-carrier protein] + H2O (R10208, EC 4.2.1.59). Catalysed by 3-hydroxyacyl-[acyl-carrier-protein] dehydratase: fabZ.
UDP-N-acetylmuramoyl-L-alanine <=> UDP-N-acetylmuramoyl-L-alanyl-D-glutamate. ATP + UDP-N-acetylmuramoyl-L-alanine + D-Glutamate <=> ADP + Orthophosphate + UDP-N-acetylmuramoyl-L-alanyl-D-glutamate (R02783, EC 6.3.2.9). Catalysed by UDP-N-acetylmuramoylalanine--D-glutamate ligase: SSIL_3099.
UDP-N-acetylmuramoyl-L-alanyl-D-glutamate <=> UDP-N-acetylmuramoyl-L-alanyl-gamma-D-glutamyl-L-lysine. ATP + UDP-N-acetylmuramoyl-L-alanyl-D-glutamate + L-Lysine <=> ADP + Orthophosphate + UDP-N-acetylmuramoyl-L-alanyl-gamma-D-glutamyl-L-lysine (R02786, EC 6.3.2.7). Catalysed by UDP-N-acetylmuramoyl-L-alanyl-D-glutamate-L-lysine ligase: SSIL_3199.
UDP-N-acetylmuramoyl-L-alanyl-gamma-D-glutamyl-L-lysine <=> UDPMurNAc(oyl-L-Ala-D-gamma-Glu-L-Lys-D-Ala-D-Ala). ATP + UDP-N-acetylmuramoyl-L-alanyl-gamma-D-glutamyl-L-lysine + D-Alanyl-D-alanine <=> ADP + Orthophosphate + UDPMurNAc(oyl-L-Ala-D-gamma-Glu-L-Lys-D-Ala-D-Ala) (R04573, EC 6.3.2.10). Catalysed by UDP-N-acetylmuramoyl-tripeptide--D-alanyl-D-alanine ligase: SSIL_0409.
UDPMurNAc(oyl-L-Ala-D-gamma-Glu-L-Lys-D-Ala-D-Ala) <=> MurAc(oyl-L-Ala-D-gamma-Glu-L-Lys-D-Ala-D-Ala)-diphospho-undecaprenol. UDPMurNAc(oyl-L-Ala-D-gamma-Glu-L-Lys-D-Ala-D-Ala) + di-trans,poly-cis-Undecaprenyl phosphate <=> UMP + MurAc(oyl-L-Ala-D-gamma-Glu-L-Lys-D-Ala-D-Ala)-diphospho-undecaprenol (R05629, EC 2.7.8.13). Catalysed by phospho-N-acetylmuramoyl-pentapeptide-transferase: mraY.
MurAc(oyl-L-Ala-D-gamma-Glu-L-Lys-D-Ala-D-Ala)-diphospho-undecaprenol <=> Undecaprenyl-diphospho-N-acetylmuramoyl-(N-acetylglucosamine)-L-alanyl-gamma-D-glutamyl-L-lysyl-D-alanyl-D-alanine. MurAc(oyl-L-Ala-D-gamma-Glu-L-Lys-D-Ala-D-Ala)-diphospho-undecaprenol + UDP-N-acetyl-alpha-D-glucosamine <=> Undecaprenyl-diphospho-N-acetylmuramoyl-(N-acetylglucosamine)-L-alanyl-gamma-D-glutamyl-L-lysyl-D-alanyl-D-alanine + UDP (R05662, EC 2.4.1.227). Catalysed by UDP-N-acetylglucosamine--N-acetylmuramyl-(pentapeptide) pyrophosphoryl-undecaprenol N-acetylglucosamine transferase: SSIL_2100.
XTP <=> Xanthosine 5'-phosphate. XTP + H2O <=> Xanthosine 5'-phosphate + Diphosphate (R02720, EC 3.6.1.66). Catalysed by XTP/dITP diphosphohydrolase: SSIL_1268.
Pantetheine <=> Pantetheine 4'-phosphate. ATP + Pantetheine <=> ADP + Pantetheine 4'-phosphate (R02971, EC 2.7.1.33). Catalysed by type III pantothenate kinase: SSIL_0013; type II pantothenate kinase: SSIL_2612.
UDP-N-acetylmuramoyl-L-alanine <=> UDP-N-acetylmuramate. ATP + UDP-N-acetylmuramate + L-Alanine <=> ADP + Orthophosphate + UDP-N-acetylmuramoyl-L-alanine (R03193, EC 6.3.2.8). Catalysed by UDP-N-acetylmuramate--alanine ligase: murC (SSIL_1137).
O-Acetyl-L-homoserine <=> L-Cystathionine. O-Acetyl-L-homoserine + L-Cysteine <=> L-Cystathionine + Acetate (R03217, EC 2.5.1.48). Catalysed by cystathionine gamma-synthase: SSIL_2038.
4-Trimethylammoniobutanal <=> 4-Trimethylammoniobutanoate. 4-Trimethylammoniobutanal + NAD+ + H2O <=> 4-Trimethylammoniobutanoate + NADH + H+ (R03283, EC 1.2.1.3). Catalysed by aldehyde dehydrogenase (NAD+): SSIL_1761, SSIL_1880, SSIL_2519, SSIL_3201.
3-Hydroxyphenylacetate <=> 3,4-Dihydroxyphenylacetate. 3-Hydroxyphenylacetate + Oxygen + NADH + H+ <=> 3,4-Dihydroxyphenylacetate + NAD+ + H2O (R03299, EC 1.14.14.9). Catalysed by 4-hydroxyphenylacetate 3-monooxygenase: yoaI.
2',3'-Cyclic AMP <=> 3'-AMP. 2',3'-Cyclic AMP + H2O <=> 3'-AMP (R03537, EC 3.1.4.16). Catalysed by 2',3'-cyclic-nucleotide 2'-phosphodiesterase / 3'-nucleotidase: SSIL_1338, SSIL_2826; 2',3'-cyclic-nucleotide 2'-phosphodiesterase: SSIL_2914.
3'-AMP <=> Adenosine. 3'-AMP + H2O <=> Adenosine + Orthophosphate (R01562, EC 3.1.3.6). Catalysed by 2',3'-cyclic-nucleotide 2'-phosphodiesterase / 3'-nucleotidase: SSIL_1338, SSIL_2826.
2',3'-Cyclic UMP <=> 3'-UMP. 2',3'-Cyclic UMP + H2O <=> 3'-UMP (R03538, EC 3.1.4.16). Catalysed by 2',3'-cyclic-nucleotide 2'-phosphodiesterase / 3'-nucleotidase: SSIL_1338, SSIL_2826; 2',3'-cyclic-nucleotide 2'-phosphodiesterase: SSIL_2914.
3'-UMP <=> Uridine. 3'-UMP + H2O <=> Uridine + Orthophosphate (R01877, EC 3.1.3.6). Catalysed by 2',3'-cyclic-nucleotide 2'-phosphodiesterase / 3'-nucleotidase: SSIL_1338, SSIL_2826.
Carbamate <=> Carbamoyl phosphate. ATP + Carbamate <=> ADP + Carbamoyl phosphate (R01395, EC 6.3.5.5). Catalysed by carbamoyl-phosphate synthase large subunit: SSIL_3072; carbamoyl-phosphate synthase small subunit: SSIL_3073.
D-Allose 6-phosphate <=> D-Allulose 6-phosphate (R09030, EC 5.3.1.6). Catalysed by ribose 5-phosphate isomerase B: SSIL_3383.
L-Selenocysteine <=> L-Alanine + Hydrogen selenide. L-Selenocysteine + Reduced acceptor <=> Hydrogen selenide + L-Alanine + Acceptor (R03599, EC 4.4.1.16). Catalysed by cysteine desulfurase / selenocysteine lyase: SSIL_1048.
Glutaminyl-tRNA <=> L-Glutamyl-tRNA(Gln). Glutaminyl-tRNA + L-Glutamate + Orthophosphate + ADP <=> L-Glutamyl-tRNA(Gln) + L-Glutamine + ATP + H2O (R03905, EC 6.3.5.7). Catalysed by aspartyl-tRNA(Asn)/glutamyl-tRNA(Gln) amidotransferase subunit A: gatA (SSIL_0497); aspartyl-tRNA(Asn)/glutamyl-tRNA(Gln) amidotransferase subunit B: SSIL_0498; aspartyl-tRNA(Asn)/glutamyl-tRNA(Gln) amidotransferase subunit C: SSIL_0496.
L-Glutamyl-tRNA(Gln) <=> L-Glutamate. ATP + L-Glutamate + tRNA(Gln) <=> AMP + Diphosphate + L-Glutamyl-tRNA(Gln) (R03651, EC 6.1.1.24). Catalysed by nondiscriminating glutamyl-tRNA synthetase: gltX.
2',3'-Cyclic CMP <=> 3'-CMP. 2',3'-Cyclic CMP + H2O <=> 3'-CMP (R03929, EC 3.1.4.16). Catalysed by 2',3'-cyclic-nucleotide 2'-phosphodiesterase / 3'-nucleotidase: SSIL_1338, SSIL_2826; 2',3'-cyclic-nucleotide 2'-phosphodiesterase: SSIL_2914.
3'-CMP <=> Cytidine. 3'-CMP + H2O <=> Cytidine + Orthophosphate (R02370, EC 3.1.3.6). Catalysed by 2',3'-cyclic-nucleotide 2'-phosphodiesterase / 3'-nucleotidase: SSIL_1338, SSIL_2826.
2-Methylbut-2-enoyl-CoA <=> (S)-2-Methylbutanoyl-CoA. (S)-2-Methylbutanoyl-CoA + Acceptor <=> 2-Methylbut-2-enoyl-CoA + Reduced acceptor (R03172, EC 1.3.8.1, 1.3.8.7). Catalysed by butyryl-CoA dehydrogenase: SSIL_3404; acyl-CoA dehydrogenase: SSIL_0088, SSIL_0604, SSIL_2632, SSIL_2866.
4-Hydroxyphenylethanol <=> 4-Hydroxyphenylacetaldehyde. 4-Hydroxyphenylethanol + NAD+ <=> 4-Hydroxyphenylacetaldehyde + NADH + H+ (R04304, EC 1.1.1.90). Catalysed by aryl-alcohol dehydrogenase: adh.
5-Hydroxyindoleacetaldehyde <=> 5-Hydroxyindoleacetate. 5-Hydroxyindoleacetaldehyde + NAD+ + H2O <=> 5-Hydroxyindoleacetate + H+ + NADH (R04903, EC 1.2.1.3). Catalysed by aldehyde dehydrogenase (NAD+): SSIL_1761, SSIL_1880, SSIL_2519, SSIL_3201.
L-Selenocysteine <=> L-Selenocystathionine. O-Phosphorylhomoserine + L-Selenocysteine <=> L-Selenocystathionine + Orthophosphate (R04944, EC 2.5.1.48). Catalysed by cystathionine gamma-synthase: SSIL_2038.
L-Selenocystathionine <=> Selenohomocysteine. L-Selenocystathionine + H2O <=> Selenohomocysteine + Ammonia + Pyruvate (R04941, EC 4.4.1.13). Catalysed by cysteine-S-conjugate beta-lyase: SSIL_2037; cysteine-S-conjugate beta-lyase: SSIL_1081.
Selenohomocysteine <=> L-Selenomethionine. Selenohomocysteine + 5-Methyltetrahydropteroyltri-L-glutamate <=> L-Selenomethionine + Tetrahydropteroyltri-L-glutamate (R09365, EC 2.1.1.13). Catalysed by 5-methyltetrahydrofolate--homocysteine methyltransferase: SSIL_0447; methionine synthase / methylenetetrahydrofolate reductase (NADH): SSIL_0446.
L-Selenomethionine <=> Selenomethionyl-tRNA(Met). ATP + L-Selenomethionine + tRNA(Met) <=> AMP + Diphosphate + Selenomethionyl-tRNA(Met) (R04773, EC 6.1.1.10). Catalysed by methionyl-tRNA synthetase: SSIL_0044.
L-Selenocysteine <=> L-Selenocystathionine. O-Succinyl-L-homoserine + L-Selenocysteine <=> L-Selenocystathionine + Succinate (R04946, EC 2.5.1.48). Catalysed by cystathionine gamma-synthase: SSIL_2038.
2',3'-Cyclic GMP <=> Guanosine 3'-phosphate. 2',3'-Cyclic GMP + H2O <=> Guanosine 3'-phosphate (R05135, EC 3.1.4.16). Catalysed by 2',3'-cyclic-nucleotide 2'-phosphodiesterase / 3'-nucleotidase: SSIL_1338, SSIL_2826; 2',3'-cyclic-nucleotide 2'-phosphodiesterase: SSIL_2914.
Guanosine 3'-phosphate <=> Guanosine. Guanosine 3'-phosphate + H2O <=> Guanosine + Orthophosphate (R02148, EC 3.1.3.6). Catalysed by 2',3'-cyclic-nucleotide 2'-phosphodiesterase / 3'-nucleotidase: SSIL_1338, SSIL_2826.
trans-3-Chloroacrylic acid <=> trans-3-Chloroallyl aldehyde. trans-3-Chloroallyl aldehyde + H2O <=> trans-3-Chloroacrylic acid + 2 H+ (R05237, EC 1.2.1.3). Catalysed by aldehyde dehydrogenase (NAD+): SSIL_1761, SSIL_1880, SSIL_2519, SSIL_3201.
trans-3-Chloroallyl aldehyde <=> trans-3-Chloro-2-propene-1-ol. trans-3-Chloro-2-propene-1-ol + NAD+ <=> trans-3-Chloroallyl aldehyde + NADH + H+ (R05233, EC 1.1.1.1). Catalysed by S-(hydroxymethyl)glutathione dehydrogenase / alcohol dehydrogenase: SSIL_0160, SSIL_2269, SSIL_2808; alcohol dehydrogenase, propanol-preferring: SSIL_0546.
cis-3-Chloroacrylic acid <=> cis-3-Chloroallyl aldehyde. cis-3-Chloroallyl aldehyde + H2O <=> cis-3-Chloroacrylic acid + 2 H+ (R05238, EC 1.2.1.3). Catalysed by aldehyde dehydrogenase (NAD+): SSIL_1761, SSIL_1880, SSIL_2519, SSIL_3201.
cis-3-Chloroallyl aldehyde <=> cis-3-Chloro-2-propene-1-ol. cis-3-Chloro-2-propene-1-ol + NAD+ <=> cis-3-Chloroallyl aldehyde + NADH + H+ (R05234, EC 1.1.1.1). Catalysed by S-(hydroxymethyl)glutathione dehydrogenase / alcohol dehydrogenase: SSIL_0160, SSIL_2269, SSIL_2808; alcohol dehydrogenase, propanol-preferring: SSIL_0546.
Chloroacetic acid <=> Chloroacetaldehyde. Chloroacetaldehyde + NAD+ + H2O <=> Chloroacetic acid + NADH + H+ (R05286, EC 1.2.1.3). Catalysed by aldehyde dehydrogenase (NAD+): SSIL_1761, SSIL_1880, SSIL_2519, SSIL_3201.
Chloroacetic acid <=> Glycolate. Chloroacetic acid + H2O <=> Glycolate + Hydrochloric acid (R05287, EC 3.8.1.2). Catalysed by 2-haloacid dehalogenase: SSIL_0350.
Adipyl-CoA <=> 5-Carboxy-2-pentenoyl-CoA. Adipyl-CoA + FAD <=> 5-Carboxy-2-pentenoyl-CoA + FADH2 (R06943, EC 1.3.99.-). Catalysed by acyl-CoA dehydrogenase: SSIL_2628.
4-Chlorocatechol <=> 5-Chloro-2-hydroxymuconic semialdehyde. 4-Chlorocatechol + Oxygen <=> 5-Chloro-2-hydroxymuconic semialdehyde (R05406, EC 1.13.11.2). Catalysed by catechol 2,3-dioxygenase: SSIL_3699; catechol 2,3-dioxygenase: SSIL_0671.
(R)-Lipoate <=> Lipoyl-AMP. ATP + (R)-Lipoate <=> Diphosphate + Lipoyl-AMP (R07770, EC 6.3.1.20). Catalysed by lipoate---protein ligase: SSIL_0719.
(S)-2-Aminobutanoate <=> 2-Oxobutanoate. (S)-2-Aminobutanoate + 2-Oxoglutarate <=> 2-Oxobutanoate + L-Glutamate (R10991, EC 2.6.1.42). Catalysed by branched-chain amino acid aminotransferase: ywaA.
(S)-2-Aminobutanoate <=> gamma-L-Glutamyl-L-2-aminobutyrate. ATP + L-Glutamate + (S)-2-Aminobutanoate <=> ADP + Orthophosphate + gamma-L-Glutamyl-L-2-aminobutyrate (R10993, EC 6.3.2.2). Catalysed by glutamate---cysteine ligase: gshAB.
(R)-Lipoate <=> Enzyme N6-(lipoyl)lysine. ATP + (R)-Lipoate + [Lipoyl-carrier protein]-L-lysine <=> Protein N6-(lipoyl)lysine + AMP + Diphosphate (R11143, EC 6.3.1.20). Catalysed by lipoate---protein ligase: SSIL_0719.
Acyl-[acyl-carrier protein] <=> Acyl phosphate. Acyl-[acyl-carrier protein] + Orthophosphate <=> Acyl phosphate + Acyl-carrier protein (R12240, EC 2.3.1.274). Catalysed by phosphate acyltransferase: plsX (SSIL_3036).
(R)-Lipoate <=> Lipoylprotein. ATP + (R)-Lipoate + Glycine cleavage system H <=> Lipoylprotein + AMP + Diphosphate (R12433, EC 6.3.1.20). Catalysed by lipoate---protein ligase: SSIL_0719.
Dihydrolipoate <=> Dihydrolipoyl-AMP. ATP + Dihydrolipoate <=> Dihydrolipoyl-AMP + Diphosphate (R12434). Catalysed by lipoate---protein ligase: SSIL_0719.
Acyl-[acyl-carrier protein] + Malonyl-[acyl-carrier protein] <=> 3-Oxoacyl-[acyl-carrier protein] + CO2 + Acyl-carrier protein (R02768, EC 2.3.1.179). Catalysed by 3-oxoacyl-[acyl-carrier-protein] synthase II: SSIL_3237.

## Other genes on the map
SSIL_3376: F-type H+-transporting ATPase subunit a [K02108]
SSIL_3374: F-type H+-transporting ATPase subunit b [K02109]
atpE (SSIL_3375): F0F1-type ATP synthase, subunit c/Archaeal/vacuolar-type H+-ATPase, subunit K [K02110]
SSIL_3372: F-type H+/Na+-transporting ATPase subunit alpha [K02111; EC 7.1.2.2, 7.2.2.1]
SSIL_3370: F-type H+/Na+-transporting ATPase subunit beta [K02112; EC 7.1.2.2, 7.2.2.1]
SSIL_3373: F-type H+-transporting ATPase subunit delta [K02113]
SSIL_3369: F-type H+-transporting ATPase subunit epsilon [K02114]
SSIL_3371: F-type H+-transporting ATPase subunit gamma [K02115]
SSIL_3131: cytochrome c oxidase subunit I [K02274; EC 7.1.1.9]
SSIL_3132: cytochrome c oxidase subunit II [K02275; EC 7.1.1.9]
SSIL_3130: cytochrome c oxidase subunit III [K02276; EC 7.1.1.9]
SSIL_3129: cytochrome c oxidase subunit IV [K02277; EC 7.1.1.9]
SSIL_0663: glucosamine-6-phosphate deaminase [K02564; EC 3.5.99.6]
SSIL_1151: penicillin-binding protein 1B [K03693]
SSIL_1063: NADH:quinone reductase (non-electrogenic) [K03885; EC 1.6.5.9]
SSIL_1070: NADH:quinone reductase (non-electrogenic) [K03885; EC 1.6.5.9]
yjlD (SSIL_1992): NADH dehydrogenase, FAD-containing subunit [K03885; EC 1.6.5.9]
qcrA (SSIL_2705): Rieske Fe-S protein [K03886; EC 7.1.1.8]
SSIL_2704: quinol---cytochrome c reductase cytochrome b subunit, bacillus type [K03887; EC 7.1.1.8]
qcrC (SSIL_2703): cytochrome b subunit of the bc complex [K03888; EC 7.1.1.8]
SSIL_2682: penicillin-binding protein 1A [K05366; EC 2.4.99.28, 3.4.16.4]
SSIL_0096: serine-type D-Ala-D-Ala carboxypeptidase (penicillin-binding protein 5/6) [K07258; EC 3.4.16.4]
SSIL_2777: serine-type D-Ala-D-Ala carboxypeptidase (penicillin-binding protein 5/6) [K07258; EC 3.4.16.4]
SSIL_2843: serine-type D-Ala-D-Ala carboxypeptidase/endopeptidase (penicillin-binding protein 4) [K07259; EC 3.4.16.4, 3.4.21.-]
SSIL_3733: serine-type D-Ala-D-Ala carboxypeptidase/endopeptidase (penicillin-binding protein 4) [K07259; EC 3.4.16.4, 3.4.21.-]
SSIL_0402: zinc D-Ala-D-Ala carboxypeptidase [K07260; EC 3.4.17.14]
SSIL_1987: zinc D-Ala-D-Ala carboxypeptidase [K07260; EC 3.4.17.14]
SSIL_2662: stage V sporulation protein D (sporulation-specific penicillin-binding protein) [K08384]
SSIL_3101: stage V sporulation protein D (sporulation-specific penicillin-binding protein) [K08384]
SSIL_3102: penicillin-binding protein 2B [K08724]
SSIL_3467: L-glutamine---4-(methylsulfanyl)-2-oxobutanoate aminotransferase [K08969; EC 2.6.1.117]
SSIL_3759: diapolycopene oxygenase [K10210; EC 1.14.99.44]
SSIL_2386: penicillin-binding protein 2A [K12555; EC 2.4.99.28, 3.4.16.4]
SSIL_1077: penicillin-binding protein 4 [K18770; EC 2.4.99.28, 3.4.16.4]
SSIL_3422: penicillin-binding protein 2D [K21464; EC 2.4.99.28, 3.4.16.4]
SSIL_1585: penicillin-binding protein A [K21465]
SSIL_0601: serine-type D-Ala-D-Ala carboxypeptidase [K21469; EC 3.4.16.4]

## Modules complete in this genome
Lysine biosynthesis, DAP dehydrogenase pathway, aspartate => lysine (M00526)
Lysine biosynthesis, DAP aminotransferase pathway, aspartate => lysine (M00527)
Valine/isoleucine biosynthesis, pyruvate => valine / 2-oxobutanoate => isoleucine (M00019)
Serine biosynthesis, glycerate-3P => serine (M00020)
Cysteine biosynthesis, serine => cysteine (M00021)
Shikimate pathway, phosphoenolpyruvate + erythrose-4P => chorismate (M00022)
Tryptophan biosynthesis, chorismate => tryptophan (M00023)
Riboflavin biosynthesis, plants and bacteria, GTP => riboflavin/FMN/FAD (M00125)
Tetrahydrofolate biosynthesis, GTP => THF (M00126)
Histidine biosynthesis, PRPP => histidine (M00026)
Ornithine biosynthesis, glutamate => ornithine (M00028)
Pyrimidine degradation, uracil => beta-alanine, thymine => 3-aminoisobutanoate (M00046)
De novo purine biosynthesis, PRPP + glutamine => IMP (M00048)
Adenine ribonucleotide biosynthesis, IMP => ADP,ATP (M00049)
Guanine ribonucleotide biosynthesis, IMP => GDP,GTP (M00050)
Pyrimidine ribonucleotide biosynthesis, UMP => UDP/UTP,CDP/CTP (M00052)
Deoxyribonucleotide biosynthesis, ADP/GDP/CDP/UDP => dATP/dGTP/dCTP/dUTP (M00053)
beta-Oxidation, acyl-CoA synthesis (M00086)
C1-unit interconversion, prokaryotes (M00140)
Citrate cycle, first carbon oxidation, oxaloacetate => 2-oxoglutarate (M00010)
Citrate cycle, second carbon oxidation, 2-oxoglutarate => oxaloacetate (M00011)
Glyoxylate cycle (M00012)
Gluconeogenesis, oxaloacetate => fructose-6P (M00003)
PRPP biosynthesis, ribose-5P => PRPP (M00005)
Pantothenate biosynthesis, valine/L-aspartate => pantothenate (M00119)
Pentose phosphate pathway, non-oxidative phase, fructose-6P => ribose-5P (M00007)
Citrate cycle (TCA cycle, Krebs cycle) (M00009)
Proline biosynthesis, glutamate => proline (M00015)
Methionine biosynthesis, aspartate => homoserine => methionine (M00017)
Threonine biosynthesis, aspartate => homoserine => threonine (M00018)
Coenzyme A biosynthesis, pantothenate => CoA (M00120)
Cobalamin biosynthesis, cobyrinate a,c-diamide => cobalamin (M00122)
Cytochrome bc1 complex respiratory unit (M00151)
Cytochrome c oxidase, prokaryotes (M00155)
Glycine cleavage system (M00621)
Cytochrome aa3-600 menaquinol oxidase (M00416)
Isoleucine biosynthesis, threonine => 2-oxobutanoate => isoleucine (M00570)
Galacturonate degradation, bacteria, galacturonate => pyruvate + glyceraldehyde-3P (M00631)
Catechol meta-cleavage, catechol => acetyl-CoA / 4-methylcatechol => propanoyl-CoA (M00569)
F-type ATPase, prokaryotes and chloroplasts (M00157)
Leucine biosynthesis, 2-oxoisovalerate => 2-oxoisocaproate (M00432)
Fatty acid biosynthesis, initiation (M00082)
Fatty acid biosynthesis, elongation (M00083)
Pyruvate oxidation, pyruvate => acetyl-CoA (M00307)
beta-Oxidation (M00087)
Phosphatidylethanolamine (PE) biosynthesis, PA => PS => PE (M00093)
Arginine biosynthesis, ornithine => arginine (M00844)
Lipoic acid biosynthesis, animals and bacteria, octanoyl-ACP => dihydrolipoyl-H => dihydrolipoyl-E2 (M00883)
Pyrimidine deoxyribonucleotide biosynthesis, UDP => dTTP (M00938)
Proline metabolism (M00972)
UDP-GlcNAc biosynthesis, prokaryotes, Fru-6P => UDP-GlcNAc (M00909)
Pyridoxal phosphate biosynthesis, R5P + glyceraldehyde-3P + glutamine => pyridoxal-P (M00916)
Thiamine salvage pathway, HMP/HET => TMP (M00899)
UDP-MurNAc biosynthesis, Fru-6P => UDP-MurNAc (M00995)
UDP-ManNAcA biosynthesis, UDP-GlcNAc => UDP-ManNAcA (M01014)

## Related pathways
Glycolysis / Gluconeogenesis; Citrate cycle (TCA cycle); Pentose phosphate pathway; Pentose and glucuronate interconversions; Fructose and mannose metabolism; Galactose metabolism; Ascorbate and aldarate metabolism; Fatty acid biosynthesis; Fatty acid degradation; Mycolic acid biosynthesis; Steroid biosynthesis; Ubiquinone and other terpenoid-quinone biosynthesis; Oxidative phosphorylation; Arginine biosynthesis; Purine metabolism; Pyrimidine metabolism; Alanine, aspartate and glutamate metabolism; Glycine, serine and threonine metabolism; Monobactam biosynthesis; Cysteine and methionine metabolism; Valine, leucine and isoleucine degradation; Valine, leucine and isoleucine biosynthesis; Lysine biosynthesis; Lysine degradation; Arginine and proline metabolism; Carbapenem biosynthesis; Histidine metabolism; Tyrosine metabolism; Phenylalanine metabolism; Chlorocyclohexane and chlorobenzene degradation; Benzoate degradation; Tryptophan metabolism; Phenylalanine, tyrosine and tryptophan biosynthesis; Novobiocin biosynthesis; beta-Alanine metabolism; Taurine and hypotaurine metabolism; Selenocompound metabolism; Cyanoamino acid metabolism; D-Amino acid metabolism; Glutathione metabolism; Starch and sucrose metabolism; Amino sugar and nucleotide sugar metabolism; Streptomycin biosynthesis; Biosynthesis of various nucleotide sugars; O-Antigen repeat unit biosynthesis; Exopolysaccharide biosynthesis; Peptidoglycan biosynthesis; Teichoic acid biosynthesis; Glycerolipid metabolism; Inositol phosphate metabolism; Glycerophospholipid metabolism; alpha-Linolenic acid metabolism; Pyruvate metabolism; Dioxin degradation; Xylene degradation; Chloroalkane and chloroalkene degradation; Naphthalene degradation; Glyoxylate and dicarboxylate metabolism; Propanoate metabolism; Styrene degradation; Butanoate metabolism; C5-Branched dibasic acid metabolism; One carbon pool by folate; Methane metabolism; Carbon fixation by Calvin cycle; Other carbon fixation pathways; Thiamine metabolism; Riboflavin metabolism; Vitamin B6 metabolism; Nicotinate and nicotinamide metabolism; Pantothenate and CoA biosynthesis; Biotin metabolism; Lipoic acid metabolism; Folate biosynthesis; Porphyrin metabolism; Terpenoid backbone biosynthesis; Carotenoid biosynthesis; Pinene, camphor and geraniol degradation; Sesquiterpenoid and triterpenoid biosynthesis; Nitrogen metabolism; Sulfur metabolism; Caprolactam degradation; Steroid degradation; Biosynthesis of various plant secondary metabolites; Biosynthesis of siderophore group nonribosomal peptides
